KBase model GCF_000177535.2: Pentose phosphate pathway
Organism: Corynebacterium resistens DSM 45100
12 reactions and 12 genes.
The model file names no subsystems; reactions are grouped by the subsystem or pathway that their identifiers have in BiGG, VMH, KEGG or MetaCyc, so a group may be only a fragment of its pathway.

reaction | equation | compartment | EC | gene rule | PMID
rxn00772_c0: ATP:D-ribose 5-phosphotransferase | ATP + D-Ribose <-> ADP + H+ + ribose-5-phosphate | cytosol | 2.7.1.15 | CRES_RS11150 | -
rxn00777_c0: D-ribose-5-phosphate aldose-ketose-isomerase | ribose-5-phosphate <-> D-Ribulose5-phosphate | cytosol | 5.3.1.6 | CRES_RS03205 | -
rxn01116_c0: D-Ribulose-5-phosphate 3-epimerase | D-Ribulose5-phosphate <-> D-Xylulose5-phosphate | cytosol | 5.1.3.1 | CRES_RS05615 | -
rxn01200_c0: Sedoheptulose-7-phosphate:D-glyceraldehyde-3-phosphate glycolaldehyde transferase | Glyceraldehyde3-phosphate + Sedoheptulose7-phosphate <-> ribose-5-phosphate + D-Xylulose5-phosphate | cytosol | 2.2.1.1 | CRES_RS05520 | -
rxn00770_c0: ATP:D-ribose-5-phosphate diphosphotransferase | ATP + ribose-5-phosphate <-> AMP + H+ + PRPP | cytosol | 2.7.6.1 | CRES_RS08420 | -
rxn00784_c0: 2-deoxy-D-ribose-5-phosphate acetaldehyde-lyase (D-glyceraldehyde-3-phosphate-forming) | deoxyribose-5-phosphate <-> Acetaldehyde + Glyceraldehyde3-phosphate | cytosol | 4.1.2.4 | CRES_RS10185 and CRES_RS02005 | -
rxn01333_c0: sedoheptulose-7-phosphate:D-glyceraldehyde-3-phosphate glyceronetransferase | Glyceraldehyde3-phosphate + Sedoheptulose7-phosphate <-> D-fructose-6-phosphate + D-Erythrose4-phosphate | cytosol | 2.2.1.2 | CRES_RS05525 | -
rxn01987_c0: Deoxyribokinase | ADP + H+ + deoxyribose-5-phosphate <-> ATP + Thyminose | cytosol | 2.7.1.15 | CRES_RS11150 | -
rxn01275_c0: ATP:D-Gluconate 6-phosphotransferase | ATP + GLCN <-> ADP + H+ + 6-Phospho-D-gluconate | cytosol | 2.7.1.12 | CRES_RS00595 | -
rxn01115_c0: 6-Phospho-D-gluconate:NADP+ 2-oxidoreductase (decarboxylating) | NADP + 6-Phospho-D-gluconate -> NADPH + CO2 + D-Ribulose5-phosphate | cytosol | 1.1.1.351, 1.1.1.44 | CRES_RS05140 | -
rxn01975_c0: beta-D-Glucose-6-phosphate:NADP+ 1-oxoreductase | NADP + beta-D-Glucose 6-phosphate <-> NADPH + H+ + 6-phospho-D-glucono-1-5-lactone | cytosol | 1.1.1.49 | CRES_RS05530 | -
rxn01476_c0: 6-Phospho-D-glucono-1,5-lactone lactonohydrolase | H2O + 6-phospho-D-glucono-1-5-lactone -> H+ + 6-Phospho-D-gluconate | cytosol | 3.1.1.31 | CRES_RS05540 | -